Folate biosynthesis in Prevotella sp. 885 (metagenomic species pangenome msp_0229)
Subsystem of Gut microbiome atlas model msp_0229, a genome-scale metabolic model of Prevotella sp. 885 (metagenomic species pangenome msp_0229). It holds 16 reactions.
The model file names no subsystems; reactions are grouped by the subsystem or pathway that their identifiers have in BiGG, VMH, KEGG or MetaCyc, so a group may be only a fragment of its pathway.

- H2O + GTP => Formamidopyrimidine nucleoside triphosphate in the cytosol. GTP 7,8-8,9-dihydrolase (EC 3.5.4.16), no gene assigned.
- H2O + Formamidopyrimidine nucleoside triphosphate <=> Formate + H+ + 2,5-Diaminopyrimidine nucleoside triphosphate in the cytosol. Formamidopyrimidine nucleoside triphosphate 7,8-8,9-dihydrolase (EC 3.5.4.16), no gene assigned.
- 2,5-Diaminopyrimidine nucleoside triphosphate <=> 2,5-Diamino-6-(5'-triphosphoryl-3',4'-trihydroxy-2'-oxopentyl)- amino-4-oxopyrimidine in the cytosol. GTP 7,8-8,9-dihydrolase (EC 3.5.4.16, 6.-.-.-), no gene assigned.
- 2,5-Diamino-6-(5'-triphosphoryl-3',4'-trihydroxy-2'-oxopentyl)- amino-4-oxopyrimidine => H2O + 7,8-Dihydroneopterin 3'-triphosphate in the cytosol. 2-Amino-4-hydroxy-6-(erythro-1,2,3-trihydroxypropyl) (EC 3.5.4.16), no gene assigned.
- 7,8-Dihydroneopterin 3'-triphosphate <=> H+ + Triphosphate + 6-Pyruvoyltetrahydropterin in the cytosol. 2-Amino-4-hydroxy-6-(erythro-1,2,3-trihydroxypropyl) (EC 4.2.3.12), no gene assigned.
- 3 H2O + 7,8-Dihydroneopterin 3'-triphosphate => 3 Phosphate + 3 H+ + Dihydroneopterin in the cytosol. 2-Amino-4-hydroxy-6-(erythro-1,2,3-trihydroxypropyl) (EC 3.1.3.1), no gene assigned.
- Dihydroneopterin <=> Glycolaldehyde + 6-hydroxymethyl dihydropterin in the cytosol. 2-Amino-4-hydroxy-6-(D-erythro-1,2,3-trihydroxypropyl)-7,8- (EC 4.1.2.25), no gene assigned.
- ABEE + 6-hydroxymethyl dihydropterin => H2O + Dihydropteroate in the cytosol. 2-Amino-4-hydroxy-6-hydroxymethyl-7,8-dihydropteridine:4- (EC 2.5.1.15), no gene assigned.
- ATP + L-Glutamate + Dihydropteroate => ADP + Phosphate + H+ + Dihydrofolate in the cytosol. 7,8-dihydropteroate:L-glutamate ligase (ADP-forming) (EC 6.3.2.12, 6.3.2.17), no gene assigned.
- ATP + 6-hydroxymethyl dihydropterin => AMP + 2-Amino-4-hydroxy-6-hydroxymethyl-7-8-dihydropteridinediphosphate in the cytosol. ATP:2-amino-4-hydroxy-6-hydroxymethyl-7,8-dihydropteridine (EC 2.7.6.3), no gene assigned.
- ABEE + 2-Amino-4-hydroxy-6-hydroxymethyl-7-8-dihydropteridinediphosphate => PPi + Dihydropteroate in the cytosol. 2-Amino-4-hydroxy-6-hydroxymethyl-7,8-dihydropteridine- (EC 2.5.1.15), no gene assigned.
- L-Glutamine + Chorismate => L-Glutamate + ADC in the cytosol. chorismate:L-glutamine aminotransferase (EC 2.6.1.85), no gene assigned.
- ATP + L-Glutamate + Tetrahydrofolate => ADP + Phosphate + H+ + THF-L-glutamate in the cytosol. Tetrahydrofolate:L-glutamate gamma-ligase (ADP-forming) (EC 6.3.2.17), no gene assigned.
- ADC => Pyruvate + H+ + ABEE in the cytosol. 4-amino-4-deoxychorismate pyruvate-lyase (EC 4.1.3.38), no gene assigned.
- NADH + H+ + Dihydrobiopterin => NAD + Tetrahydrobiopterin in the cytosol. NADH:6,7-dihydropteridine oxidoreductase (EC 1.5.1.34), no gene assigned.
- NADPH + H+ + Dihydrobiopterin => NADP + Tetrahydrobiopterin in the cytosol. NADPH:6,7-dihydropteridine oxidoreductase (EC 1.5.1.34), no gene assigned.